tryptophan metabolism in Caenorhabditis elegans
Subsystem of mergedModel (LewisLabUCSD/celegans_reconciliation), a genome-scale metabolic model of Caenorhabditis elegans. It holds 9 reactions and 13 genes.

reaction | equation | compartment | EC | gene rule | PMID
R_FKYNH_c: Arylformamidase | L-Formylkynurenine + H2O => L-Kynurenine + Formate + 3 H+ | cytosol | 3.5.1.9 | afmd-1 | -
R_KYN3OX_c: Kynurenine 3-monooxygenase | L-Kynurenine + H+ + NADPH + O2 => H2O + 3-Hydroxy-L-kynurenine + NADP+ | cytosol | 1.14.13.9 | kmo-2 or kmo-1 | -
R_HKYNH_c: HKYNH c | H2O + 3-Hydroxy-L-kynurenine <=> 3-Hydroxyanthranilate + H+ + L-alanine | cytosol | 3.7.1.3 | kynu-1 | -
R_3HAO_c: 3-hydroxyanthranilate 3,4-dioxygenase | 3-Hydroxyanthranilate + O2 => 2-Amino-3-carboxymuconate semialdehyde + H+ | cytosol | 1.13.11.6 | haao-1 | -
R_PCLAD_c: Aminocarboxymuconate-semialdehyde decarboxylase | 2-Amino-3-carboxymuconate semialdehyde + H+ => CO2 + 2-Aminomuconate 6-semialdehyde | cytosol | 4.1.1.45 | acsd-1 | -
R_AM6SAD_c: Aminomuconate-semialdehyde dehydrogenase | H2O + 2-Aminomuconate 6-semialdehyde + NAD+ => 2-Aminomuconate + 2 H+ + NADH | cytosol | 1.2.1.32 | (alh-10) or (TBD) | -
C_AMCOXO_c: 2-aminomuconate reductase | H2O + 2-Aminomuconate + H+ + NADH => ammonia + 2-Oxoadipate + NAD+ | cytosol | - | - | -
R_TRPHYDRO2_c: Tryptophan 5-monooxygenase | L-tryptophan + Tetrahydrobiopterin + O2 => Tetrahydrobiopterin-4a-carbinolamine + 5-Hydroxy-L-tryptophan | cytosol | - | tph-1 | -
R_5HLTDL_c: Aromatic-L-amino-acid decarboxylase | H+ + 5-Hydroxy-L-tryptophan => CO2 + Serotonin | cytosol | 4.1.1.28 | bas-1 or basl-1 or hdl-1 or tdc-1 | -

Genes: afmd-1, kmo-2, kmo-1, acsd-1, alh-10, TBD, bas-1, basl-1, hdl-1, tdc-1, tph-1, kynu-1, haao-1